KBase model GCF_000165485.1: Riboflavin metabolism
Organism: Allostigmatella aurantiaca DW4/3-1
9 reactions and 7 genes.
The model file names no subsystems; reactions are grouped by the subsystem or pathway that their identifiers have in BiGG, VMH, KEGG or MetaCyc, so a group may be only a fragment of its pathway.

1. D-ribulose 5-phosphate formate-lyase (L-3,4-dihydroxybutan-2-one 4-phosphate-forming), EC 4.1.99.12
   D-Ribulose5-phosphate -> Formate + H+ + 3-4-dihydroxy-2-butanone4-phosphate  (cytosol)
   Genes: STAUR_RS41365 and STAUR_RS22965 and STAUR_RS27620

2. 5-amino-6-(D-ribitylamino)uracil butanedionetransferase, EC 2.5.1.78
   4--1-D-Ribitylamino-5-aminouracil + 3-4-dihydroxy-2-butanone4-phosphate <-> 2 H2O + Phosphate + H+ + 6-7-Dimethyl-8--1-D-ribityllumazine  (cytosol)
   Genes: STAUR_RS27615

3. 6,7-Dimethyl-8-(1-D-ribityl)lumazine:6,7-dimethyl-8-(1-D-ribityl)lumazine 2,3-butanediyltransferase, EC 2.5.1.9
   H+ + 2 6-7-Dimethyl-8--1-D-ribityllumazine -> Riboflavin + 4--1-D-Ribitylamino-5-aminouracil  (cytosol)
   Genes: STAUR_RS27625

4. ATP:riboflavin 5'-phosphotransferase, EC 2.7.1.26
   ATP + Riboflavin <-> ADP + FMN + H+  (cytosol)
   Genes: STAUR_RS31780

5. ATP:FMN adenylyltransferase, EC 2.7.7.2
   ATP + FMN -> PPi + FAD  (cytosol)
   Genes: STAUR_RS31780

6. GTP 7,8-8,9-dihydrolase (diphosphate-forming), EC 3.5.4.25
   3 H2O + GTP -> PPi + Formate + 3 H+ + 2,5-Diamino-6-(5'-phosphoribosylamino)-4-pyrimidineone  (cytosol)
   Genes: STAUR_RS41365 and STAUR_RS22965 and STAUR_RS27620

7. 2,5-Diamino-6-hydroxy-4-(5-phosphoribosylamino)-pyrimidine 2-aminohydrolase, EC 3.5.4.26
   H2O + H+ + 2,5-Diamino-6-(5'-phosphoribosylamino)-4-pyrimidineone -> NH3 + 5-Amino-6--5-phosphoribosylaminouracil  (cytosol)
   Genes: STAUR_RS27630

8. 5-amino-6-(5-phosphoribitylamino)uracil:NADP+ 1'-oxidoreductase, EC 1.1.1.193
   NADP + 5-Amino-6--5-phosphoribitylaminouracil <-> NADPH + H+ + 5-Amino-6--5-phosphoribosylaminouracil  (cytosol)
   Genes: STAUR_RS27630

9. pyrimidine phosphatase, EC 3.1.3.-, 3.1.3.104
   H2O + 5-Amino-6--5-phosphoribitylaminouracil -> Phosphate + 4--1-D-Ribitylamino-5-aminouracil  (cytosol)